One subsystem of AGORA 1.03 Propionibacterium jensenii DSM 20535, a genome-scale metabolic model of Propionibacterium jensenii DSM 20535: 3 reactions and 6 genes.

- 2 H+ + 2 superoxide -> Hydrogen peroxide + O2 in the cytosol. Superoxide Dismutase (EC 1.15.1.1), encoded by g.207245.CDS.588.
- Hydrogen peroxide + Reduced thioredoxin -> 2 H2O + Oxidized thioredoxin in the cytosol. hydrogen peroxide reductase (thioredoxin) (EC 1.11.1.15, 1.11.1.16), encoded by g.207245.CDS.2042 or g.207245.CDS.2525 or g.207245.CDS.1517 or g.207245.CDS.166.
- 2 Hydrogen peroxide -> 2 H2O + O2 in the cytosol. Hydrogen-Peroxide:Hydrogen-Peroxide Oxidoreductase Ec:1.11.1.6, encoded by g.207245.CDS.214 or g.207245.CDS.214.

Genes: g.207245.CDS.588, g.207245.CDS.2042, g.207245.CDS.2525, g.207245.CDS.1517, g.207245.CDS.166, g.207245.CDS.214

Subsystem: ROS detoxification